The Consensus Genome-Scale Metabolic Model of Yeast (hongzhonglu/digital_cell_course): Galactose metabolism
Organism: Saccharomyces cerevisiae S288C
5 reactions and 2 genes.

reaction | equation | compartment | EC | gene rule | PMID
UTP-glucose-1-phosphate uridylyltransferase | D-glucose 1-phosphate + H+ + UTP <=> diphosphate + UDP-D-glucose | cytoplasm | 2.7.7.9 | YHL012W or UGP1 [YKL035W] | 7588797
ATP:D-tagatose 6-phosphotransferase | ATP + D-tagatose => ADP + H+ + D-tagatofuranose 6-phosphate | cytoplasm | 2.7.1.101 | - | -
D-tagatose 6-phosphate 4-epimerase | D-tagatofuranose 6-phosphate <=> D-fructose 6-phosphate | cytoplasm | - | - | -
a-galactosidase (stachyose) | H2O + stachyose => D-galactose + raffinose | cytoplasm | 3.2.1.22 | - | -
stachyose synthase | sucrose + stachyose => 2 raffinose | cytoplasm | 2.4.1.- | - | -